One subsystem of reduced_model_S41 (LewisLabUCSD/iCHO3K), a genome-scale metabolic model of an organism or community that the file does not name: 5 reactions.

Boundary reactions, lysosome, both ways: 2',3'-Cyclic AMP.
Boundary reactions, endoplasmic reticulum, both ways: glycophosphatidylinositol (gpi)-anchored protein precursor.
Boundary reactions, Golgi apparatus, both ways: protein-linked serine or threonine residue (o-glycosylation site).
Boundary reactions, cytosol, both ways: tyr-194 of apo-glycogenin protein (primer for glycogen synthesis).
Boundary reactions, nucleus, both ways: dna cytosine.

Subsystem: INTRACELLULAR SOURCE/SINK